Metabolic pathways - Bradyrhizobium guangzhouense (part 8 of 10)
KEGG pathway bgz01100
Organism: Bradyrhizobium guangzhouense (Prokaryotes > Bacteria > Alphaproteobacteria > Bradyrhizobium)
Derived from the reference map by orthology, which does not show that the pathway is active here.
Only part of this genome's gene assignments is listed here.

[Further reactions]
  Tetrahydrofolate <=> 10-Formyltetrahydrofolate. 10-Formyltetrahydrofolate + H2O <=> Formate + Tetrahydrofolate (R00944, EC 3.5.1.10). Catalysed by formyltetrahydrofolate deformylase: purU (XH91_11720).
  Folinic acid <=> 5,10-Methenyltetrahydrofolate. ATP + Folinic acid + H+ <=> ADP + Orthophosphate + 5,10-Methenyltetrahydrofolate (R02301, EC 6.3.3.2). Catalysed by 5-formyltetrahydrofolate cyclo-ligase: XH91_06520.
  Tetrahydrofolate <=> 10-Formyltetrahydrofolate. L-Methionyl-tRNA + 10-Formyltetrahydrofolate <=> Tetrahydrofolate + N-Formylmethionyl-tRNA (R03940, EC 2.1.2.9). Catalysed by methionyl-tRNA formyltransferase: XH91_04830, XH91_17445.
  Tetrahydrofolate <=> 5,10-Methenyltetrahydrofolate. 5'-Phosphoribosylglycinamide + 5,10-Methenyltetrahydrofolate + H2O <=> 5'-Phosphoribosyl-N-formylglycinamide + Tetrahydrofolate (R04326, EC 2.1.2.2). Catalysed by phosphoribosylglycinamide formyltransferase 1: XH91_20190.
  Folate <=> Tetrahydrofolate. Tetrahydrofolate + 2 NADP+ <=> Folate + 2 NADPH + 2 H+ (R00940, EC 1.5.1.3). Catalysed by dihydrofolate reductase: XH91_09570.
  Dihydrofolate <=> Folate. Dihydrofolate + NADP+ <=> Folate + NADPH + H+ (R02236, EC 1.5.1.3). Catalysed by dihydrofolate reductase: XH91_09570.
  L-Methionine <=> Methanethiol. O-Acetyl-L-homoserine + Methanethiol <=> L-Methionine + Acetate (R00651, EC 2.5.1.49). Catalysed by O-acetylhomoserine (thiol)-lyase: XH91_03610, XH91_05225, XH91_16100.
  Thiosulfate <=> Sulfite. Thiosulfate + Cyanide ion <=> Sulfite + Thiocyanate (R01931, EC 2.8.1.1). Catalysed by thiosulfate/3-mercaptopyruvate sulfurtransferase: XH91_08650, XH91_26225.
  Sulfite <=> Sulfate. Sulfite + H2O + 2 Ferricytochrome c <=> Sulfate + 2 Ferrocytochrome c + 2 H+ (R00528, EC 1.8.2.1). Catalysed by sulfite dehydrogenase (cytochrome) subunit B: XH91_28985; sulfite dehydrogenase (cytochrome) subunit A: XH91_28980.
  AMP <=> Adenine. AMP + H2O <=> Adenine + D-Ribose 5-phosphate (R00182, EC 3.2.2.4). Catalysed by AMP nucleosidase: XH91_32095.
  Adenosine <=> Adenine. Adenosine + Orthophosphate <=> Adenine + alpha-D-Ribose 1-phosphate (R01561, EC 2.4.2.1). Catalysed by purine-nucleoside/S-methyl-5'-thioadenosine phosphorylase / adenosine deaminase: pgeF.
  AMP <=> Adenine. AMP + Diphosphate <=> Adenine + 5-Phospho-alpha-D-ribose 1-diphosphate (R00190, EC 2.4.2.7). Catalysed by adenine phosphoribosyltransferase: XH91_26585.
  ATP <=> AMP. ATP + H2O <=> AMP + Diphosphate (R00087, EC 3.6.1.9). Catalysed by nucleoside triphosphate diphosphatase: XH91_18415.
  ATP <=> 3',5'-Cyclic AMP. ATP <=> 3',5'-Cyclic AMP + Diphosphate (R00089, EC 4.6.1.1). Catalysed by adenylate cyclase: XH91_01595, XH91_04045, XH91_04470, XH91_13185, XH91_15815, XH91_17985, XH91_19105, XH91_25710, XH91_27865, XH91_28415, XH91_28975, XH91_29580, XH91_30530, XH91_30810, XH91_32160.
  3',5'-Cyclic AMP <=> AMP. 3',5'-Cyclic AMP + H2O <=> AMP (R00191, EC 3.1.4.53). Catalysed by 3',5'-cyclic-AMP phosphodiesterase: XH91_06015, XH91_20110.
  dATP <=> dADP. dATP + Pyruvate <=> dADP + Phosphoenolpyruvate (R01138, EC 2.7.1.40). Catalysed by pyruvate kinase: pyk.
  dADP <=> dAMP. ATP + dAMP <=> ADP + dADP (R01547, EC 2.7.4.3). Catalysed by adenylate kinase: XH91_14645.
  dAMP <=> Deoxyadenosine. dAMP + H2O <=> Deoxyadenosine + Orthophosphate (R02088, EC 3.1.3.5, 3.1.3.89). Catalysed by 5'-nucleotidase: XH91_25630; 5'/3'-nucleotidase: XH91_17160; 5'-nucleotidase: XH91_26245.
  Methanesulfonic acid <=> Sulfite. Methanesulfonic acid + Reduced FMN + Oxygen <=> FMN + Sulfite + H2O + Formaldehyde (R10206, EC 1.14.14.34, 1.14.14.5). Catalysed by alkanesulfonate monooxygenase: XH91_28490, XH91_34185.
  L-Methionine <=> Methanethiol. L-Methionine + H2O <=> Methanethiol + Ammonia + 2-Oxobutanoate (R00654, EC 4.4.1.11). Catalysed by methionine-gamma-lyase: XH91_11935.
  Cob(I)yrinate a,c diamide <=> Adenosyl cobyrinate a,c diamide. Cob(I)yrinate a,c diamide + ATP <=> Adenosyl cobyrinate a,c diamide + Triphosphate (R05220, EC 2.5.1.17). Catalysed by cob(I)alamin adenosyltransferase: XH91_31475; cob(I)alamin adenosyltransferase: cobO.
  Phytyl diphosphate <=> Geranylgeranyl diphosphate. Geranylgeranyl diphosphate + 3 H+ + 3 NADPH <=> Phytyl diphosphate + 3 NADP+ (R02063, EC 1.3.1.83). Catalysed by geranylgeranyl diphosphate/geranylgeranyl-bacteriochlorophyllide a reductase: XH91_02710.
  1-(5'-Phosphoribosyl)-5-amino-4-imidazolecarboxamide <=> 5-Amino-4-imidazolecarboxyamide. 1-(5'-Phosphoribosyl)-5-amino-4-imidazolecarboxamide + Diphosphate <=> 5-Amino-4-imidazolecarboxyamide + 5-Phospho-alpha-D-ribose 1-diphosphate (R04378, EC 2.4.2.7). Catalysed by adenine phosphoribosyltransferase: XH91_26585.
  Hypoxanthine <=> Adenine. Adenine + H2O <=> Hypoxanthine + Ammonia (R01244, EC 3.5.4.2). Catalysed by adenine deaminase: XH91_23300.
  Chloroxanthin <=> 3,4-Dihydrospheroidene. Chloroxanthin + S-Adenosyl-L-methionine <=> 3,4-Dihydrospheroidene + S-Adenosyl-L-homocysteine (R07533, EC 2.1.1.210). Catalysed by demethylspheroidene O-methyltransferase: XH91_02635.
  Chloroxanthin <=> Demethylspheroidene (R07534, EC 1.3.99.27). Catalysed by 1-hydroxycarotenoid 3,4-desaturase: XH91_02625.
  Demethylspheroidene <=> Spheroidene. Demethylspheroidene + S-Adenosyl-L-methionine <=> Spheroidene + S-Adenosyl-L-homocysteine (R07535, EC 2.1.1.210). Catalysed by demethylspheroidene O-methyltransferase: XH91_02635.
  Dimethylallyl diphosphate <=> tRNA containing 6-isopentenyladenosine. Dimethylallyl diphosphate + tRNA adenine <=> Diphosphate + tRNA containing 6-isopentenyladenosine (R01122, EC 2.5.1.75). Catalysed by tRNA dimethylallyltransferase: XH91_09600.
  alpha-D-Glucose <=> D-Fructose (R00878, EC 5.3.1.5). Catalysed by xylose isomerase: xylA (XH91_32665).
  D-Fructose <=> D-Fructose 6-phosphate. ATP + D-Fructose <=> ADP + D-Fructose 6-phosphate (R00760, EC 2.7.1.4). Catalysed by fructokinase: XH91_23055.
  D-Fructose 1-phosphate <=> Glycerone phosphate. D-Fructose 1-phosphate <=> Glycerone phosphate + D-Glyceraldehyde (R02568, EC 4.1.2.13). Catalysed by fructose-bisphosphate aldolase, class I: XH91_06475; fructose-bisphosphate aldolase, class II: XH91_06480, XH91_26095.
  D-Mannose <=> D-Mannose 6-phosphate. Protein N(pi)-phospho-L-histidine + D-Mannose <=> Protein histidine + D-Mannose 6-phosphate (R02630, EC 2.7.1.191). Catalysed by mannose PTS system EIIA component: XH91_04600.
  alpha-D-Glucose <=> beta-D-Glucose (R01602, EC 5.1.3.3). Catalysed by aldose 1-epimerase: XH91_23125, XH91_37210.
  beta-D-Glucose <=> beta-D-Glucose 6-phosphate. ATP + beta-D-Glucose <=> ADP + beta-D-Glucose 6-phosphate (R01600, EC 2.7.1.2). Catalysed by glucokinase: glk.
  CTP <=> CMP. CTP + H2O <=> CMP + Diphosphate (R00515, EC 3.6.1.9). Catalysed by nucleoside triphosphate diphosphatase: XH91_18415.
  CMP <=> Cytidine. CMP + H2O <=> Cytidine + Orthophosphate (R00511, EC 3.1.3.5). Catalysed by 5'-nucleotidase: XH91_25630; 5'/3'-nucleotidase: XH91_17160.
  Uracil <=> Cytosine. Cytosine + H2O <=> Uracil + Ammonia (R00974, EC 3.5.4.1). Catalysed by cytosine/creatinine deaminase: XH91_21260; cytosine/creatinine deaminase: XH91_16940.
  CDP <=> CMP. ATP + CMP <=> ADP + CDP (R00512, EC 2.7.4.25). Catalysed by CMP/dCMP kinase: XH91_00490.
  dCTP <=> dUTP. dCTP + H2O <=> dUTP + Ammonia (R02325, EC 3.5.4.13). Catalysed by dCTP deaminase: XH91_32905.
  dUDP <=> dUMP. ATP + dUMP <=> ADP + dUDP (R02098, EC 2.7.4.9). Catalysed by dTMP kinase: XH91_18140.
  L-Lysine <=> (3S)-3,6-Diaminohexanoate (R00461, EC 5.4.3.2). Catalysed by lysine 2,3-aminomutase: XH91_19010.
  D-Lysine <=> 6-Amino-2-oxohexanoate. D-Lysine + 2-Oxo acid <=> 6-Amino-2-oxohexanoate + D-Amino acid (R02851, EC 2.6.1.21). Catalysed by D-alanine transaminase: XH91_30660.
  Cadaverine <=> 5-Aminopentanal. Cadaverine + H2O + Oxygen <=> 5-Aminopentanal + Ammonia + Hydrogen peroxide (R06740, EC 1.4.3.21). Catalysed by primary-amine oxidase: tynA (XH91_18375).
  L-Serine <=> 5,10-Methylenetetrahydromethanopterin. L-Serine + 5,6,7,8-Tetrahydromethanopterin <=> 5,10-Methylenetetrahydromethanopterin + Glycine + H2O (R09099, EC 2.1.2.1). Catalysed by glycine hydroxymethyltransferase: glyA.
  D-Glycerate <=> 2-Hydroxy-3-oxopropanoate. D-Glycerate + NAD+ <=> 2-Hydroxy-3-oxopropanoate + NADH + H+ (R01745, EC 1.1.1.60). Catalysed by 2-hydroxy-3-oxopropionate reductase: XH91_23280.
  D-Glycerate <=> 2-Hydroxy-3-oxopropanoate. D-Glycerate + NADP+ <=> 2-Hydroxy-3-oxopropanoate + NADPH + H+ (R01747, EC 1.1.1.60). Catalysed by 2-hydroxy-3-oxopropionate reductase: XH91_23280.
  N-Acetyl-D-glucosamine <=> N-Acetyl-alpha-D-glucosamine 1-phosphate. N-Acetyl-D-glucosamine + ATP <=> N-Acetyl-alpha-D-glucosamine 1-phosphate + ADP (R08968, EC 2.7.1.162, 2.7.1.-). Catalysed by N-acetylmuramate 1-kinase: XH91_00395.
  Chitobiose <=> N-Acetyl-D-glucosamine. Chitobiose + H2O <=> 2 N-Acetyl-D-glucosamine (R00022, EC 3.2.1.52). Catalysed by beta-N-acetylhexosaminidase: XH91_04920.
  Uroporphyrinogen I <=> Coproporphyrinogen I. Uroporphyrinogen I <=> Coproporphyrinogen I + 4 CO2 (R04972, EC 4.1.1.37). Catalysed by uroporphyrinogen decarboxylase: XH91_27090.
  Protoporphyrin <=> Magnesium protoporphyrin. ATP + Protoporphyrin + Magnesium cation + H2O <=> ADP + Orthophosphate + Magnesium protoporphyrin + 2 H+ (R03877, EC 6.6.1.1). Catalysed by magnesium chelatase subunit H: XH91_02750; magnesium chelatase subunit D: XH91_02595; magnesium chelatase subunit I: bchI (XH91_02590).
  Magnesium protoporphyrin <=> Magnesium protoporphyrin monomethyl ester. S-Adenosyl-L-methionine + Magnesium protoporphyrin <=> S-Adenosyl-L-homocysteine + Magnesium protoporphyrin monomethyl ester (R04237, EC 2.1.1.11). Catalysed by magnesium-protoporphyrin O-methyltransferase: XH91_02760.
  Links NADPH + Magnesium protoporphyrin monomethyl ester and NADP+ + Divinylprotochlorophyllide. Magnesium protoporphyrin monomethyl ester + 3 NADPH + 3 H+ + 3 Oxygen <=> Divinylprotochlorophyllide + 3 NADP+ + 5 H2O (R10068, EC 1.14.13.81). Catalysed by magnesium-protoporphyrin IX monomethyl ester (oxidative) cyclase: acsF (XH91_02790).
  Chlorophyllide <=> Chlorophyll a. Chlorophyllide + Phytyl diphosphate <=> Chlorophyll a + Diphosphate (R06284, EC 2.5.1.62). Catalysed by chlorophyll/bacteriochlorophyll a synthase: XH91_02720.
  Protochlorophyllide <=> Chlorophyllide. Chlorophyllide + Oxidized ferredoxin + 2 ADP + 2 Orthophosphate <=> Protochlorophyllide + Reduced ferredoxin + 2 ATP + 2 H2O (R06282, EC 1.3.7.7). Catalysed by light-independent protochlorophyllide reductase subunit L: XH91_02755; light-independent protochlorophyllide reductase subunit N: XH91_02740; light-independent protochlorophyllide reductase subunit B: XH91_02745.
  Heme <=> Heme O. Heme + H2O + trans,trans-Farnesyl diphosphate <=> Heme O + Diphosphate (R07411, EC 2.5.1.141). Catalysed by heme o synthase: XH91_32430.
  Heme O <=> Heme A. Heme O + H2O + 2 Acceptor <=> Heme A + 2 Reduced acceptor (R07412, EC 1.17.99.9). Catalysed by heme a synthase: XH91_16085.
  Heme <=> Biliverdin. Heme + 6 Reduced ferredoxin + 3 Oxygen + 6 H+ <=> Biliverdin + Fe2+ + CO + 6 Oxidized ferredoxin + 3 H2O (R11579, EC 1.14.15.20). Catalysed by heme oxygenase (biliverdin-producing, ferredoxin): XH91_02685.
  Hydroxyproline <=> L-1-Pyrroline-3-hydroxy-5-carboxylate. Hydroxyproline + NAD+ <=> L-1-Pyrroline-3-hydroxy-5-carboxylate + NADH + H+ (R03291, EC 1.5.1.2). Catalysed by pyrroline-5-carboxylate reductase: XH91_29990, XH91_38635.
  Hydroxyproline <=> L-1-Pyrroline-3-hydroxy-5-carboxylate. Hydroxyproline + NADP+ <=> L-1-Pyrroline-3-hydroxy-5-carboxylate + NADPH + H+ (R03293, EC 1.5.1.2). Catalysed by pyrroline-5-carboxylate reductase: XH91_29990, XH91_38635.
  alpha-D-Ribose 1-phosphate <=> D-Ribose 5-phosphate (R01057, EC 5.4.2.2). Catalysed by phosphoglucomutase: XH91_27180; phosphomannomutase / phosphoglucomutase: XH91_04725.
  UMP <=> UTP. UTP + H2O <=> UMP + Diphosphate (R00662, EC 3.6.1.9). Catalysed by nucleoside triphosphate diphosphatase: XH91_18415.
  UMP <=> Uridine. UMP + H2O <=> Uridine + Orthophosphate (R00963, EC 3.1.3.5). Catalysed by 5'-nucleotidase: XH91_25630; 5'/3'-nucleotidase: XH91_17160.
  UMP <=> Uracil. UMP + Diphosphate <=> Uracil + 5-Phospho-alpha-D-ribose 1-diphosphate (R00966, EC 2.4.2.9). Catalysed by uracil phosphoribosyltransferase: XH91_08185, XH91_28890.
  Thiamin diphosphate <=> Thiamin triphosphate. Thiamin diphosphate + ADP <=> Thiamin triphosphate + AMP (R11319, EC 2.7.4.3). Catalysed by adenylate kinase: XH91_14645.
  1-Phosphatidyl-D-myo-inositol <=> Inositol 1-phosphate. 1-Phosphatidyl-D-myo-inositol + H2O <=> Inositol 1-phosphate + 1,2-Diacyl-sn-glycerol (R03332, EC 3.1.4.3). Catalysed by phospholipase C: XH91_08505.
  Inositol 1-phosphate <=> myo-Inositol. Inositol 1-phosphate + H2O <=> myo-Inositol + Orthophosphate (R01185, EC 3.1.3.25). Catalysed by myo-inositol-1(or 4)-monophosphatase: XH91_06460, XH91_22485, XH91_30265.
  myo-Inositol <=> 2,4,6/3,5-Pentahydroxycyclohexanone. myo-Inositol + NAD+ <=> 2,4,6/3,5-Pentahydroxycyclohexanone + NADH + H+ (R01183, EC 1.1.1.18). Catalysed by myo-inositol 2-dehydrogenase / D-chiro-inositol 1-dehydrogenase: iolG (XH91_22480).
  2,4,6/3,5-Pentahydroxycyclohexanone <=> 3D-3,5/4-Trihydroxycyclohexane-1,2-dione. 2,4,6/3,5-Pentahydroxycyclohexanone <=> 3D-3,5/4-Trihydroxycyclohexane-1,2-dione + H2O (R02782, EC 4.2.1.44). Catalysed by inosose dehydratase: iolE (XH91_22470).
  3D-3,5/4-Trihydroxycyclohexane-1,2-dione <=> 5-Deoxy-D-glucuronate. 3D-3,5/4-Trihydroxycyclohexane-1,2-dione + H2O <=> 5-Deoxy-D-glucuronate (R08603, EC 3.7.1.22). Catalysed by 3D-(3,5/4)-trihydroxycyclohexane-1,2-dione acylhydrolase (decyclizing): iolD (XH91_22475).
  Menaquinone <=> Menaquinol. Menaquinone + H+ + NADH <=> Menaquinol + NAD+ (R02964, EC 1.6.5.2). Catalysed by NAD(P)H dehydrogenase (quinone): XH91_30555.
  4-Hydroxybenzoate <=> 4-Hydroxybenzaldehyde. 4-Hydroxybenzaldehyde + NAD+ + H2O <=> 4-Hydroxybenzoate + NADH + H+ (R01293, EC 1.2.1.28). Catalysed by benzaldehyde dehydrogenase (NAD): XH91_37075.
  4-Hydroxybenzoate <=> 3,4-Dihydroxybenzoate. 4-Hydroxybenzoate + Oxygen + NADPH + H+ <=> 3,4-Dihydroxybenzoate + NADP+ + H2O (R01298, EC 1.14.13.2). Catalysed by p-hydroxybenzoate 3-monooxygenase: pobA (XH91_27870), pobA (XH91_31640).
  2-Polyprenyl-6-methoxyphenol <=> 2-Polyprenyl-6-methoxy-1,4-benzoquinone. 2-Polyprenyl-6-methoxyphenol + Oxygen <=> 2-Polyprenyl-6-methoxy-1,4-benzoquinone + H2O (R08773, EC 1.14.13.-). Catalysed by 2-octaprenyl-6-methoxyphenol hydroxylase: XH91_01420, XH91_17655.
  2-Polyprenyl-6-methoxy-1,4-benzoquinone <=> 2-Polyprenyl-3-methyl-6-methoxy-1,4-benzoquinone. 2-Polyprenyl-6-methoxy-1,4-benzoquinone + S-Adenosyl-L-methionine <=> 2-Polyprenyl-3-methyl-6-methoxy-1,4-benzoquinone + S-Adenosyl-L-homocysteine (R08774). Catalysed by demethylmenaquinone methyltransferase / 2-methoxy-6-polyprenyl-1,4-benzoquinol methylase: XH91_00365.
  Links Ubiquinol and Ubiquinone. 2 Ubiquinol + Oxygen + 8 H+ <=> 2 Ubiquinone + 2 H2O + 8 H+ (R11335, EC 7.1.1.3). Catalysed by cytochrome o ubiquinol oxidase subunit II: cyoA (XH91_04080), XH91_25460; cytochrome o ubiquinol oxidase subunit I: cyoB (XH91_04075), cyoB (XH91_25455).
  meso-2,6-Diaminoheptanedioate <=> UDP-N-acetylmuramoyl-L-alanyl-gamma-D-glutamyl-meso-2,6-diaminopimelate. ATP + UDP-N-acetylmuramoyl-L-alanyl-D-glutamate + meso-2,6-Diaminoheptanedioate <=> ADP + Orthophosphate + UDP-N-acetylmuramoyl-L-alanyl-gamma-D-glutamyl-meso-2,6-diaminopimelate (R02788, EC 6.3.2.13). Catalysed by UDP-N-acetylmuramoyl-L-alanyl-D-glutamate--2,6-diaminopimelate ligase: XH91_09095.
  UDP-N-acetylmuramoyl-L-alanyl-gamma-D-glutamyl-meso-2,6-diaminopimelate <=> UDP-N-acetylmuramoyl-L-alanyl-D-glutamyl-6-carboxy-L-lysyl-D-alanyl-D-alanine. ATP + UDP-N-acetylmuramoyl-L-alanyl-gamma-D-glutamyl-meso-2,6-diaminopimelate + D-Alanyl-D-alanine <=> ADP + Orthophosphate + UDP-N-acetylmuramoyl-L-alanyl-D-glutamyl-6-carboxy-L-lysyl-D-alanyl-D-alanine (R04617, EC 6.3.2.10). Catalysed by UDP-N-acetylmuramoyl-tripeptide--D-alanyl-D-alanine ligase: XH91_09100.
  UDP-N-acetylmuramoyl-L-alanyl-D-glutamyl-6-carboxy-L-lysyl-D-alanyl-D-alanine <=> Undecaprenyl-diphospho-N-acetylmuramoyl-L-alanyl-D-glutamyl-meso-2,6-diaminopimeloyl-D-alanyl-D-alanine. UDP-N-acetylmuramoyl-L-alanyl-D-glutamyl-6-carboxy-L-lysyl-D-alanyl-D-alanine + di-trans,poly-cis-Undecaprenyl phosphate <=> UMP + Undecaprenyl-diphospho-N-acetylmuramoyl-L-alanyl-D-glutamyl-meso-2,6-diaminopimeloyl-D-alanyl-D-alanine (R05630, EC 2.7.8.13). Catalysed by phospho-N-acetylmuramoyl-pentapeptide-transferase: XH91_09105.
  Undecaprenyl-diphospho-N-acetylmuramoyl-L-alanyl-D-glutamyl-meso-2,6-diaminopimeloyl-D-alanyl-D-alanine <=> Undecaprenyl-diphospho-N-acetylmuramoyl-(N-acetylglucosamine)-L-alanyl-D-glutamyl-meso-2,6-diaminopimeloyl-D-alanyl-D-alanine. Undecaprenyl-diphospho-N-acetylmuramoyl-L-alanyl-D-glutamyl-meso-2,6-diaminopimeloyl-D-alanyl-D-alanine + UDP-N-acetyl-alpha-D-glucosamine <=> Undecaprenyl-diphospho-N-acetylmuramoyl-(N-acetylglucosamine)-L-alanyl-D-glutamyl-meso-2,6-diaminopimeloyl-D-alanyl-D-alanine + UDP (R05032, EC 2.4.1.227). Catalysed by UDP-N-acetylglucosamine--N-acetylmuramyl-(pentapeptide) pyrophosphoryl-undecaprenol N-acetylglucosamine transferase: murG (XH91_09130).
  UDP-glucose <=> D-Glucose 1-phosphate. UDP-glucose + H2O <=> UMP + D-Glucose 1-phosphate (R00287, EC 3.6.1.9). Catalysed by nucleoside triphosphate diphosphatase: XH91_18415.
  Sucrose <=> D-Glucose + D-Fructose. Sucrose + H2O <=> D-Fructose + D-Glucose (R00801, EC 3.2.1.20). Catalysed by alpha-glucosidase: XH91_33900.
  UDP-glucose <=> alpha,alpha'-Trehalose 6-phosphate. UDP-glucose + alpha-D-Glucose 6-phosphate <=> UDP + alpha,alpha'-Trehalose 6-phosphate (R02737, EC 2.4.1.15). Catalysed by trehalose 6-phosphate synthase: XH91_03515, XH91_17690.
  alpha,alpha'-Trehalose 6-phosphate <=> alpha,alpha-Trehalose. alpha,alpha'-Trehalose 6-phosphate + H2O <=> alpha,alpha-Trehalose + Orthophosphate (R02778, EC 3.1.3.12). Catalysed by trehalose 6-phosphate phosphatase: otsB (XH91_03510).
  Cellobiose <=> D-Glucose. Cellobiose + H2O <=> 2 D-Glucose (R00306, EC 3.2.1.21). Catalysed by beta-glucosidase: XH91_10055, XH91_10605.
  Cellulose <=> Cellodextrin. Cellulose + H2O <=> Cellulose + Cellodextrin (R11307, EC 3.2.1.4). Catalysed by endoglucanase: XH91_24605.
  Cellodextrin <=> Cellobiose. Cellodextrin + (n-2) H2O <=> (n-2) D-Glucose + Cellobiose (R02887, EC 3.2.1.21). Catalysed by beta-glucosidase: XH91_10055, XH91_10605.
  Cellodextrin <=> Cellobiose (R11308, EC 3.2.1.4). Catalysed by endoglucanase: XH91_24605.
  beta-D-Glucoside <=> D-Glucose. beta-D-Glucoside + H2O <=> D-Glucose + ROH (R03527, EC 3.2.1.21). Catalysed by beta-glucosidase: XH91_10055, XH91_10605.
  D-Glucuronolactone <=> D-Glucarate. D-Glucuronolactone + NAD+ + 2 H2O <=> D-Glucarate + NADH + H+ (R02957, EC 1.2.1.3). Catalysed by aldehyde dehydrogenase (NAD+): XH91_10270, XH91_25040, XH91_30715.
  D-Glucarate <=> 5-Dehydro-4-deoxy-D-glucarate. D-Glucarate <=> 5-Dehydro-4-deoxy-D-glucarate + H2O (R02752, EC 4.2.1.40). Catalysed by glucarate dehydratase: gudD (XH91_12095).
  5-Dehydro-4-deoxy-D-glucarate <=> 2,5-Dioxopentanoate. 5-Dehydro-4-deoxy-D-glucarate <=> 2,5-Dioxopentanoate + H2O + CO2 (R02279, EC 4.2.1.41). Catalysed by 5-dehydro-4-deoxyglucarate dehydratase: kdgD (XH91_12100).
  D-Glucarate <=> 2-Dehydro-3-deoxy-D-glucarate. D-Glucarate <=> 2-Dehydro-3-deoxy-D-glucarate + H2O (R08056, EC 4.2.1.40). Catalysed by glucarate dehydratase: gudD.
  2-Dehydro-3-deoxy-L-arabinonate <=> 2,5-Dioxopentanoate. 2-Dehydro-3-deoxy-L-arabinonate <=> 2,5-Dioxopentanoate + H2O (R02278, EC 4.2.1.43). Catalysed by 2-keto-3-deoxy-L-arabinonate dehydratase: XH91_05125.
  O-Succinyl-L-homoserine <=> L-Homocysteine. O-Succinyl-L-homoserine + Hydrogen sulfide <=> L-Homocysteine + Succinate (R01288, EC 2.5.1.-). Catalysed by O-succinylhomoserine sulfhydrylase: XH91_32910.
  Indolepyruvate <=> Indole-3-acetaldehyde. Indolepyruvate <=> Indole-3-acetaldehyde + CO2 (R01974, EC 4.1.1.74). Catalysed by indolepyruvate decarboxylase: XH91_10085.
  Indole-3-acetaldehyde <=> Indole-3-acetate. Indole-3-acetaldehyde + NAD+ + H2O <=> Indole-3-acetate + NADH + H+ (R02678, EC 1.2.1.3). Catalysed by aldehyde dehydrogenase (NAD+): XH91_10270, XH91_25040, XH91_30715.
  (Indol-3-yl)acetamide <=> Indole-3-acetate. (Indol-3-yl)acetamide + H2O <=> Indole-3-acetate + Ammonia (R03096, EC 3.5.1.4). Catalysed by amidase: XH91_03605, XH91_03840, XH91_04490, XH91_08455, XH91_19410, XH91_21105, XH91_24620, XH91_29125, XH91_32015, XH91_33535, XH91_34850, XH91_35565.
  (Indol-3-yl)acetamide <=> 3-Indoleacetonitrile. (Indol-3-yl)acetamide <=> 3-Indoleacetonitrile + H2O (R04020, EC 4.2.1.84). Catalysed by nitrile hydratase subunit alpha: nthA (XH91_18395); nitrile hydratase subunit beta: nthB (XH91_18400).
  3-Indoleacetonitrile <=> Indole-3-acetate. 3-Indoleacetonitrile + 2 H2O <=> Indole-3-acetate + Ammonia (R03093, EC 3.5.5.1). Catalysed by nitrilase: XH91_09905, XH91_15370.
  Benzoyl-CoA <=> Benzoate. ATP + Benzoate + CoA <=> AMP + Diphosphate + Benzoyl-CoA (R01422, EC 6.2.1.25). Catalysed by 4-hydroxybenzoate-CoA ligase: XH91_33040.
  4-Hydroxybenzoyl-CoA <=> 4-Hydroxybenzoate. ATP + 4-Hydroxybenzoate + CoA <=> AMP + Diphosphate + 4-Hydroxybenzoyl-CoA (R01300, EC 6.2.1.27). Catalysed by 4-hydroxybenzoate-CoA ligase: XH91_33040.
  4-Hydroxybenzoyl-CoA <=> 4-Hydroxybenzoate. 4-Hydroxybenzoyl-CoA + H2O <=> 4-Hydroxybenzoate + CoA (R01301, EC 3.1.2.23). Catalysed by 4-hydroxybenzoyl-CoA thioesterase: XH91_22365, XH91_31690.
  Phenylacetyl-CoA <=> Phenylacetic acid. Phenylacetyl-CoA + H2O <=> Phenylacetic acid + CoA (R09840, EC 3.1.2.-). Catalysed by acyl-CoA thioesterase: paaD (XH91_24710).
  3-Oxoadipate <=> 2-Maleylacetate. 3-Oxoadipate + NAD+ <=> 2-Maleylacetate + NADH + H+ (R02988, EC 1.3.1.32). Catalysed by maleylacetate reductase: XH91_33420.
  3-Oxoadipate <=> 2-Maleylacetate. 3-Oxoadipate + NADP+ <=> 2-Maleylacetate + NADPH + H+ (R02989, EC 1.3.1.32). Catalysed by maleylacetate reductase: XH91_33420.
  L-Formylkynurenine <=> Formylanthranilate. L-Formylkynurenine + H2O <=> Formylanthranilate + L-Alanine (R03936, EC 3.7.1.3). Catalysed by kynureninase: kynU.
  Formylanthranilate <=> Anthranilate. Formylanthranilate + H2O <=> Formate + Anthranilate (R00988, EC 3.5.1.9). Catalysed by arylformamidase: XH91_20015.
  Anthranilate <=> L-Kynurenine. L-Kynurenine + H2O <=> Anthranilate + L-Alanine (R00987, EC 3.7.1.3). Catalysed by kynureninase: kynU.
  3-Hydroxyanthranilate <=> Cinnavalininate. 2 3-Hydroxyanthranilate + 4 Oxygen <=> Cinnavalininate + 2 Superoxide + 2 Hydrogen peroxide + 2 H+ (R02670, EC 1.11.1.21). Catalysed by catalase-peroxidase: katG.
  Nicotinate D-ribonucleotide <=> Nicotinate. Nicotinate D-ribonucleotide + Diphosphate + ADP + Orthophosphate <=> Nicotinate + 5-Phospho-alpha-D-ribose 1-diphosphate + ATP + H2O + H+ (R01724, EC 6.3.4.21). Catalysed by nicotinate phosphoribosyltransferase: pncB (XH91_27915).
  Nicotinate <=> Nicotinamide. Nicotinamide + H2O <=> Nicotinate + Ammonia (R01268, EC 3.5.1.19). Catalysed by nicotinamidase/pyrazinamidase: XH91_00890, XH91_17855.
  Nicotinate D-ribonucleotide <=> Deamino-NAD+. Deamino-NAD+ + H2O <=> AMP + Nicotinate D-ribonucleotide (R03004, EC 3.6.1.22, 3.6.1.9). Catalysed by NAD+ diphosphatase: XH91_04750; nucleoside triphosphate diphosphatase: XH91_18415.
  Nicotinate D-ribonucleotide <=> Nicotinate D-ribonucleoside. Nicotinate D-ribonucleotide + H2O <=> Nicotinate D-ribonucleoside + Orthophosphate (R03346, EC 3.1.3.5). Catalysed by 5'-nucleotidase: XH91_25630; 5'/3'-nucleotidase: XH91_17160.
  NAD+ <=> NADP+. ATP + NAD+ <=> ADP + NADP+ (R00104, EC 2.7.1.23). Catalysed by NAD+ kinase: XH91_13830.
  NAD+ <=> Nicotinamide. NAD+ + Histone N6-acetyl-L-lysine + H2O <=> Nicotinamide + Histone-L-lysine + O-Acetyl-ADP-ribose + H+ (R10633, EC 2.3.1.286). Catalysed by NAD-dependent protein deacetylase/lipoamidase: XH91_18825.
  NAD+ <=> Nicotinamide. NAD+ + Protein N6-acetyl-L-lysine + H2O <=> Nicotinamide + Protein lysine + O-Acetyl-ADP-ribose + H+ (R10634, EC 2.3.1.286). Catalysed by NAD-dependent protein deacetylase/lipoamidase: XH91_18825.
  NAD+ <=> NADP+. NADPH + NAD+ + H+ <=> NADP+ + NADH + H+ (R13176, EC 7.1.1.1). Catalysed by proton-translocating NAD(P)+ transhydrogenase subunit alpha: XH91_06960, XH91_06965; proton-translocating NAD(P)+ transhydrogenase subunit beta: XH91_06970.
  dGDP <=> dGTP. dGTP + Pyruvate <=> dGDP + Phosphoenolpyruvate (R01858, EC 2.7.1.40). Catalysed by pyruvate kinase: pyk.
  dGDP <=> dGMP. ATP + dGMP <=> ADP + dGDP (R02090, EC 2.7.4.8). Catalysed by guanylate kinase: XH91_20325.
  dCDP <=> dCMP. ATP + dCMP <=> ADP + dCDP (R01665, EC 2.7.4.25). Catalysed by CMP/dCMP kinase: XH91_00490.
  L-Alanine <=> Pyruvate. L-Alanine + NAD+ + H2O <=> Pyruvate + Ammonia + NADH + H+ (R00396, EC 1.4.1.1). Catalysed by alanine dehydrogenase: ald (XH91_23225), ald (XH91_35810).
  L-Alanine <=> D-Alanine (R00401, EC 5.1.1.1). Catalysed by alanine racemase: alr (XH91_20410).
  2,3-Dihydroxytoluene <=> 2-Hydroxy-6-keto-2,4-heptadienoate. 2,3-Dihydroxytoluene + Oxygen <=> 2-Hydroxy-6-keto-2,4-heptadienoate (R04089, EC 1.13.11.2). Catalysed by catechol 2,3-dioxygenase: XH91_33300.
  Formate <=> CO2. Formate + NAD+ <=> H+ + CO2 + NADH (R00519, EC 1.17.1.9). Catalysed by formate dehydrogenase major subunit: XH91_23530, XH91_27965; formate dehydrogenase iron-sulfur subunit: XH91_23525; formate dehydrogenase subunit delta: XH91_23540; formate dehydrogenase subunit gamma: XH91_23520; formate dehydrogenase beta subunit: XH91_27970.
  Formyl-CoA <=> Oxalyl-CoA. Oxalyl-CoA <=> Formyl-CoA + CO2 (R01908, EC 4.1.1.8). Catalysed by oxalyl-CoA decarboxylase: oxc (XH91_23325).
  Formyl-CoA + Oxalate <=> Oxalyl-CoA + Formate. Formyl-CoA + Oxalate <=> Formate + Oxalyl-CoA (R07290, EC 2.8.3.16). Catalysed by formyl-CoA transferase: frc (XH91_23330).
  L-Citrulline <=> L-Arginine. L-Arginine + H2O <=> L-Citrulline + Ammonia (R00552, EC 3.5.3.6). Catalysed by arginine deiminase: arcA (XH91_14135).
  4-Guanidinobutanamide <=> 4-Guanidinobutanoate. 4-Guanidinobutanamide + H2O <=> 4-Guanidinobutanoate + Ammonia (R03180, EC 3.5.1.4). Catalysed by amidase: XH91_03605, XH91_03840, XH91_04490, XH91_08455, XH91_19410, XH91_21105, XH91_24620, XH91_29125, XH91_32015, XH91_33535, XH91_34850, XH91_35565.
  D-Arginine <=> 5-Guanidino-2-oxopentanoate. D-Arginine + 2-Oxo acid <=> 5-Guanidino-2-oxopentanoate + D-Amino acid (R02924, EC 2.6.1.21). Catalysed by D-alanine transaminase: XH91_30660.
  L-Arginine <=> Octopine. Octopine + H2O + Acceptor <=> L-Arginine + Pyruvate + Reduced acceptor (R12707). Catalysed by octopine oxidase subunit B: XH91_06665.
  Indole <=> L-Tryptophan. L-Serine + Indole <=> L-Tryptophan + H2O (R00674, EC 4.2.1.20). Catalysed by tryptophan synthase alpha chain: XH91_00455; tryptophan synthase beta chain: trpB.
  3-Dehydroshikimate <=> Shikimate. Shikimate + NAD+ <=> 3-Dehydroshikimate + NADH + H+ (R06847, EC 1.1.1.24). Catalysed by quinate/shikimate dehydrogenase (NAD+): XH91_05355, XH91_33120.
  Pyridoxal phosphate <=> Pyridoxamine phosphate. Pyridoxamine phosphate + H2O + Oxygen <=> Pyridoxal phosphate + Ammonia + Hydrogen peroxide (R00277, EC 1.4.3.5). Catalysed by pyridoxamine 5'-phosphate oxidase: pdxH.
  Pyridoxamine phosphate <=> Pyridoxamine. ATP + Pyridoxamine <=> ADP + Pyridoxamine phosphate (R02493, EC 2.7.1.35). Catalysed by pyridoxine kinase: XH91_19670.
  D-Gluconic acid <=> D-Glucono-1,5-lactone. D-Glucono-1,5-lactone + H2O <=> D-Gluconic acid (R01519, EC 3.1.1.17). Catalysed by gluconolactonase: XH91_08610, XH91_09940, XH91_09980, XH91_22590, XH91_25035, XH91_28340, XH91_37885, XH91_38170.
  D-Glucono-1,5-lactone <=> beta-D-Glucose. beta-D-Glucose + NAD+ <=> D-Glucono-1,5-lactone + NADH + H+ (R01520, EC 1.1.1.47). Catalysed by glucose 1-dehydrogenase: XH91_06700, XH91_08115.
  D-Glucono-1,5-lactone <=> beta-D-Glucose. beta-D-Glucose + NADP+ <=> D-Glucono-1,5-lactone + NADPH + H+ (R01521, EC 1.1.1.47). Catalysed by glucose 1-dehydrogenase: XH91_06700, XH91_08115.
  D-Glucono-1,5-lactone <=> D-Glucose. D-Glucose + Ubiquinone <=> D-Glucono-1,5-lactone + Ubiquinol (R06620, EC 1.1.5.2). Catalysed by quinoprotein glucose dehydrogenase: XH91_14165.
  D-Gluconic acid <=> 6-Phospho-D-gluconate. ATP + D-Gluconic acid <=> ADP + 6-Phospho-D-gluconate (R01737, EC 2.7.1.12). Catalysed by gluconokinase: XH91_08310.
  2-Dehydro-3-deoxy-D-gluconate <=> (4S)-4,6-Dihydroxy-2,5-dioxohexanoate. 2-Dehydro-3-deoxy-D-gluconate + NAD+ <=> (4S)-4,6-Dihydroxy-2,5-dioxohexanoate + NADH + H+ (R01542, EC 1.1.1.127). Catalysed by 2-dehydro-3-deoxy-D-gluconate 5-dehydrogenase: XH91_19235.
  O-Phospho-L-serine <=> L-Cysteine. O-Phospho-L-serine + Hydrogen sulfide <=> L-Cysteine + Orthophosphate (R07274, EC 2.5.1.47). Catalysed by cysteine synthase: cysK, XH91_18625.
